Pathway: Metabolic pathways - Lutra lutra (Eurasian river otter) (part 15 of 15)
KEGG pathway llv01100
Organism: Lutra lutra (Eurasian river otter) (Eukaryotes > Animals > Mammals > Carnivora)
Projected from a reference pathway through KEGG orthologs, so not all of it need apply to this organism.

Further reactions
- Linamarin <=> Acetone cyanohydrin. Linamarin + H2O <=> Acetone cyanohydrin + beta-D-Glucose (R10040, EC 3.2.1.21). Catalysed by beta-glucosidase: 125093589.
- N-Acetylaspartylglutamylglutamate <=> N-Acetylaspartylglutamate. N-Acetylaspartylglutamylglutamate + H2O <=> N-Acetylaspartylglutamate + L-Glutamate (R10688, EC 3.4.17.21). Catalysed by glutamate carboxypeptidase II (folate hydrolase 1): 125078783.
- N-Acetylaspartylglutamate <=> N-Acetyl-L-aspartate. ATP + N-Acetyl-L-aspartate + L-Glutamate <=> ADP + Orthophosphate + N-Acetylaspartylglutamate (R10678, EC 6.3.2.41, 6.3.2.42). Catalysed by beta-citrylglutamate/N-acetylaspartylglutamate synthase: RIMKLB; N-acetylaspartylglutamate/N-acetylaspartylglutamylglutamate synthase: RIMKLA (125098454).
- N-Acetylaspartylglutamate <=> N-Acetyl-L-aspartate. N-Acetylaspartylglutamate + H2O <=> N-Acetyl-L-aspartate + L-Glutamate (R10687, EC 3.4.17.21). Catalysed by glutamate carboxypeptidase II (folate hydrolase 1): 125078783.
- N-Acetylaspartylglutamylglutamate <=> N-Acetylaspartylglutamate. ATP + N-Acetylaspartylglutamate + L-Glutamate <=> ADP + Orthophosphate + N-Acetylaspartylglutamylglutamate (R10693, EC 6.3.2.42). Catalysed by N-acetylaspartylglutamate/N-acetylaspartylglutamylglutamate synthase: RIMKLA.
- Very-long-chain (3R)-3-hydroxyacyl-CoA <=> Very-long-chain trans-2,3-dehydroacyl-CoA. Very-long-chain (3R)-3-hydroxyacyl-CoA <=> Very-long-chain trans-2,3-dehydroacyl-CoA + H2O (R10827, EC 4.2.1.134). Catalysed by very-long-chain (3R)-3-hydroxyacyl-CoA dehydratase: HACD4 (125083788), HACD2 (125103278), HACD3 (125104081), HACD1 (125106448).
- 1-Phosphatidyl-1D-myo-inositol 3,5-bisphosphate <=> 1-Phosphatidyl-1D-myo-inositol 5-phosphate. 1-Phosphatidyl-1D-myo-inositol 3,5-bisphosphate + H2O <=> 1-Phosphatidyl-1D-myo-inositol 5-phosphate + Orthophosphate (R10928, EC 3.1.3.95). Catalysed by myotubularin: MTM1; myotubularin-related protein 1/2: MTMR2 (125078846), MTMR1 (125091822); myotubularin-related protein 3/4: MTMR3 (125082591), MTMR4 (125087044); myotubularin-related protein 6/7/8: MTMR7 (125091943), MTMR6 (125096196); myotubularin-related protein 14: MTMR14 (125109056).
- 1-Phosphatidyl-1D-myo-inositol 5-phosphate <=> 1-Phosphatidyl-D-myo-inositol 4,5-bisphosphate. ATP + 1-Phosphatidyl-1D-myo-inositol 5-phosphate <=> ADP + 1-Phosphatidyl-D-myo-inositol 4,5-bisphosphate (R05803, EC 2.7.1.149). Catalysed by 1-phosphatidylinositol-5-phosphate 4-kinase: PIP4K2B (125086951), PIP4K2C (125106164), PIP4K2A (125106483).
- (S)-2-Aminobutanoate <=> 2-Oxobutanoate. (S)-2-Aminobutanoate + 2-Oxoglutarate <=> 2-Oxobutanoate + L-Glutamate (R10991, EC 2.6.1.42). Catalysed by branched-chain amino acid aminotransferase: BCAT2, BCAT1.
- (S)-2-Aminobutanoate <=> 2-Oxobutanoate. L-Alanine + 2-Oxobutanoate <=> Pyruvate + (S)-2-Aminobutanoate (R10992, EC 2.6.1.44). Catalysed by alanine-glyoxylate transaminase / (R)-3-amino-2-methylpropionate-pyruvate transaminase: AGXT2.
- (S)-2-Aminobutanoate <=> gamma-L-Glutamyl-L-2-aminobutyrate. ATP + L-Glutamate + (S)-2-Aminobutanoate <=> ADP + Orthophosphate + gamma-L-Glutamyl-L-2-aminobutyrate (R10993, EC 6.3.2.2). Catalysed by glutamate---cysteine ligase catalytic subunit: GCLC; glutamate---cysteine ligase regulatory subunit: GCLM.
- gamma-L-Glutamyl-L-2-aminobutyrate <=> Ophthalmate. ATP + gamma-L-Glutamyl-L-2-aminobutyrate + Glycine <=> ADP + Orthophosphate + Ophthalmate (R10994, EC 6.3.2.3). Catalysed by glutathione synthase: GSS.
- Isomaltose <=> D-Glucose. Isomaltose + H2O <=> alpha-D-Glucose + D-Glucose (R01718, EC 3.2.1.10). Catalysed by sucrase-isomaltase: SI.
- 1-Phosphatidyl-1D-myo-inositol 3,5-bisphosphate <=> 1-Phosphatidyl-1D-myo-inositol 3-phosphate. 1-Phosphatidyl-1D-myo-inositol 3,5-bisphosphate + H2O <=> 1-Phosphatidyl-1D-myo-inositol 3-phosphate + Orthophosphate (R12124, EC 3.1.3.-). Catalysed by phosphatidylinositol 3,5-bisphosphate 5-phosphatase: FIG4 (125102707).
- Polyprenol <=> Dolichol. Dolichol + NADP+ <=> Polyprenol + NADPH + H+ (R12299, EC 1.3.1.94). Catalysed by 3-oxo-5-alpha-steroid 4-dehydrogenase 3 / polyprenol reductase: SRD5A3.
- Dolichol <=> Dolichyl phosphate. CTP + Dolichol <=> CDP + Dolichyl phosphate (R01018, EC 2.7.1.108). Catalysed by dolichol kinase: DOLK (125083166).
- Dolichol <=> Dolichal. Dolichol + NADP+ <=> Dolichal + NADPH + H+ (R13403, EC 1.1.1.441). Catalysed by polyprenol dehydrogenase [NAD(P)H]: DHRSX (125092428).
- Dolichal <=> ditrans,polycis-Polyprenal. Dolichal + NADP+ <=> ditrans,polycis-Polyprenal + NADPH + H+ (R13444, EC 1.3.1.94). Catalysed by 3-oxo-5-alpha-steroid 4-dehydrogenase 3 / polyprenol reductase: SRD5A3.
- C22972 <=> C22966 + Hexadecanoic acid. C22972 + H2O <=> C22966 + Hexadecanoic acid (R12687, EC 3.-.-.-). Catalysed by GPI inositol-deacylase: PGAP1.
- C22966 <=> C22967. C22966 + H2O <=> C22967 + Unsaturated fatty acid (R13395, EC 3.1.1.-). Catalysed by post-GPI attachment to proteins factor 3: PGAP3.
- Daidzin <=> Daidzein. Daidzin + H2O <=> Daidzein + beta-D-Glucose (R13051, EC 3.2.1.21). Catalysed by beta-glucosidase: 125093589.
- Sialyl-3-paragloboside <=> IV4GalNAcb-SPG ganglioside. Sialyl-3-paragloboside + UDP-N-acetyl-D-galactosamine <=> IV4GalNAcb-SPG ganglioside + UDP (R13169, EC 2.4.1.165). Catalysed by beta-1,4-N-acetylgalactosaminyltransferase 2: B4GALNT2 (125086927).
- Globo-H <=> Globo-A. Globo-H + UDP-N-acetyl-D-galactosamine <=> Globo-A + UDP (R13171, EC 2.4.1.40). Catalysed by histo-blood group ABO system transferase: 125082917, 125106295.
- Globo-H <=> Globo-B. Globo-H + UDP-D-galactose <=> Globo-B + UDP (R13172, EC 2.4.1.37). Catalysed by histo-blood group ABO system transferase: 125082917, 125106295.
- 5alpha-Pregnane-3,20-dione <=> 5alpha-Pregnan-17alpha-ol-3,20-dione. 5alpha-Pregnane-3,20-dione + [Reduced NADPH---hemoprotein reductase] + Oxygen <=> 5alpha-Pregnan-17alpha-ol-3,20-dione + [Oxidized NADPH---hemoprotein reductase] + H2O (R13212, EC 1.14.14.19). Catalysed by steroid 17alpha-monooxygenase / 17alpha-hydroxyprogesterone deacetylase: 125084794.
- (GlcN)1 (Man)3 (EtN)2 (P)2 (protein)1 (Ino-P)1 <=> (GalNAc)1 (GlcN)1 (Man)3 (EtN)2 (P)2 (protein)1 (Ino-P)1. UDP-N-acetyl-D-galactosamine + G13046 <=> UDP + G13350 (R13390). Catalysed by post-GPI attachment to proteins factor 4: PGAP4 (125083317).
- (GalNAc)1 (GlcN)1 (Man)3 (EtN)2 (P)2 (protein)1 (Ino-P)1 <=> (Gal)1 (GalNAc)1 (GlcN)1 (Man)3 (EtN)2 (P)2 (protein)1 (Ino-P)1. UDP-D-galactose + G13350 <=> UDP + G13351 (R13391, EC 2.4.1.62). Catalysed by ganglioside galactosyltransferase: B3GALT4.
- Polyprenol <=> ditrans,polycis-Polyprenal. Polyprenol + NAD+ <=> ditrans,polycis-Polyprenal + NADH + H+ (R13402, EC 1.1.1.441). Catalysed by polyprenol dehydrogenase [NAD(P)H]: DHRSX.
- 21-Deoxycortisol <=> 11beta-Hydroxyandrost-4-ene-3,17-dione. 21-Deoxycortisol + [Reduced NADPH---hemoprotein reductase] + Oxygen <=> 11beta-Hydroxyandrost-4-ene-3,17-dione + Acetate + [Oxidized NADPH---hemoprotein reductase] + H2O (R13460, EC 1.14.14.32). Catalysed by steroid 17alpha-monooxygenase / 17alpha-hydroxyprogesterone deacetylase: 125084794.
- Acyl-[acyl-carrier protein] + Malonyl-[acyl-carrier protein] <=> 3-Oxoacyl-[acyl-carrier protein] + CO2 + Acyl-carrier protein (R02768, EC 2.3.1.179). Catalysed by 3-oxoacyl-[acyl-carrier-protein] synthase II: OXSM.

Other genes on the map
- 125089498: cytochrome b-c1 complex subunit Rieske, mitochondrial [K00411; EC 7.1.1.8]
- CYTB (71922431): cytochrome b [K00412]
- 125097461: ubiquinol-cytochrome c reductase cytochrome c1 subunit [K00413]
- 125080688: ubiquinol-cytochrome c reductase core subunit 1 [K00414]
- 125090285: ubiquinol-cytochrome c reductase core subunit 2 [K00415]
- 125095337: ubiquinol-cytochrome c reductase core subunit 2 [K00415]
- 125097897: ubiquinol-cytochrome c reductase subunit 6 [K00416]
- 125088620: ubiquinol-cytochrome c reductase subunit 7 [K00417]
- 125098858: ubiquinol-cytochrome c reductase subunit 7 [K00417]
- 125099302: ubiquinol-cytochrome c reductase subunit 7 [K00417]
- 125100787: ubiquinol-cytochrome c reductase subunit 8 [K00418]
- 125082667: ubiquinol-cytochrome c reductase subunit 9 [K00419]
- 125084995: ubiquinol-cytochrome c reductase subunit 9 [K00419]
- 125089233: ubiquinol-cytochrome c reductase subunit 10 [K00420]
- 125094379: ubiquinol-cytochrome c reductase subunit 10 [K00420]
- SCD (125085172): stearoyl-CoA desaturase [K00507; EC 1.14.19.1]
- SCD5 (125094210): stearoyl-CoA desaturase 5-like [K00507; EC 1.14.19.1]
- B3GAT1 (125079611): galactosylgalactosylxylosylprotein 3-beta-glucuronosyltransferase 1 isoform X1 [K00735; EC 2.4.1.135]
- ST6GAL2 (125109621): beta-galactoside alpha-2,6-sialyltransferase 2-like [K00779; EC 2.4.3.1]
- ATP4A (125088370): potassium-transporting ATPase alpha chain 1 isoform X1 [K01542; EC 7.2.2.19]
- ATP4B (125094869): potassium-transporting ATPase subunit beta [K01543; EC 7.2.2.19]
- ATP12A (125096136): potassium-transporting ATPase alpha chain 2 [K01544; EC 7.2.2.19]
- GLCE (125104837): D-glucuronyl C5-epimerase isoform X1 [K01793; EC 5.1.3.17]
- ATP6 (71922418): ATP synthase F0 subunit 6 [K02126]
- ATP5PB (125097179): F-type H+-transporting ATPase subunit b [K02127]
- 125080864: F-type H+-transporting ATPase subunit c [K02128]
- 125081272: F-type H+-transporting ATPase subunit c [K02128]
- 125082594: F-type H+-transporting ATPase subunit c [K02128]
- 125084568: F-type H+-transporting ATPase subunit c [K02128]
- ATP5MC1 (125087945): F-type H+-transporting ATPase subunit c [K02128]
- 125093193: F-type H+-transporting ATPase subunit c [K02128]
- 125095139: F-type H+-transporting ATPase subunit c [K02128]
- 125095210: F-type H+-transporting ATPase subunit c [K02128]
- ATP5MC3 (125095763): F-type H+-transporting ATPase subunit c [K02128]
- 125096423: F-type H+-transporting ATPase subunit c [K02128]
- 125102334: F-type H+-transporting ATPase subunit c [K02128]
- ATP5MC2 (125106031): F-type H+-transporting ATPase subunit c [K02128]
- 125109403: ATP synthase subunit e, mitochondrial-like [K02129]
- ATP5PF (125095301): F-type H+-transporting ATPase subunit 6 [K02131]
- ATP5F1A (125082374): F-type H+-transporting ATPase subunit alpha [K02132]
- ATP5F1B (125106433): ATP synthase subunit beta, mitochondrial [K02133; EC 7.1.2.2]
- ATP5F1D (125089163): F-type H+-transporting ATPase subunit delta [K02134]
- 125101556: F-type H+-transporting ATPase subunit epsilon [K02135]
- 125103329: F-type H+-transporting ATPase subunit epsilon [K02135]
- ATP5F1E (125108884): F-type H+-transporting ATPase subunit epsilon [K02135]
- ATP5F1C (125106361): F-type H+-transporting ATPase subunit gamma [K02136]
- 125084993: F-type H+-transporting ATPase subunit O [K02137]
- ATP5PO (125094993): F-type H+-transporting ATPase subunit O [K02137]
- 125078149: F-type H+-transporting ATPase subunit d [K02138]
- 125080785: F-type H+-transporting ATPase subunit d [K02138]
- ATP5PD (125087224): F-type H+-transporting ATPase subunit d [K02138]
- 125089234: F-type H+-transporting ATPase subunit d [K02138]
- 125093488: F-type H+-transporting ATPase subunit d [K02138]
- 125099178: F-type H+-transporting ATPase subunit d [K02138]
- 125101037: F-type H+-transporting ATPase subunit d [K02138]
- 125104881: F-type H+-transporting ATPase subunit d [K02138]
- ATP5MG (125078232): F-type H+-transporting ATPase subunit g [K02140]
- ATP6V1H (125098363): V-type H+-transporting ATPase subunit H [K02144]
- ATP6V1A (125097455): V-type proton ATPase catalytic subunit A [K02145; EC 7.1.2.2]
- ATP6V0D1 (125089625): V-type H+-transporting ATPase subunit d [K02146]
- ATP6V0D2 (125098826): V-type H+-transporting ATPase subunit d [K02146]
- 125081403: LOW QUALITY PROTEIN: V-type proton ATPase subunit B, brain isoform-like [K02147]
- ATP6V1B2 (125092834): V-type proton ATPase subunit B, brain isoform [K02147]
- ATP6V1B1 (125108782): V-type proton ATPase subunit B, kidney isoform [K02147]
- ATP6V1C1 (125098060): V-type proton ATPase subunit C 1 [K02148]
- ATP6V1C2 (125108633): V-type proton ATPase subunit C 2 isoform X1 [K02148]
- ATP6V1D (125105210): V-type proton ATPase subunit D [K02149]
- ATP6V1E1 (125106757): V-type proton ATPase subunit E 1 [K02150]
- ATP6V1E2 (125109441): V-type proton ATPase subunit E 2 [K02150]
- 125109920: LOW QUALITY PROTEIN: V-type proton ATPase subunit E 1-like [K02150]
- ATP6V1F (125080880): V-type proton ATPase subunit F [K02151]
- 125082392: V-type proton ATPase subunit G 1-like [K02152]
- ATP6V1G1 (125083675): V-type proton ATPase subunit G 1 [K02152]
- ATP6V1G3 (125086402): V-type proton ATPase subunit G 3 isoform X1 [K02152]
- ATP6V1G2 (125102163): V-type proton ATPase subunit G 2 isoform X1 [K02152]
- ATP6V0E2 (125081016): V-type proton ATPase subunit e 2 [K02153]
- ATP6V0E1 (125099965): V-type proton ATPase subunit e 1 [K02153]
- TCIRG1 (125078798): V-type proton ATPase 116 kDa subunit a 3 [K02154]
- ATP6V0A4 (125081108): V-type proton ATPase 116 kDa subunit a 4 [K02154]
- ATP6V0A2 (125081901): V-type proton ATPase 116 kDa subunit a 2 isoform X1 [K02154]
- ATP6V0A1 (125087008): V-type proton ATPase 116 kDa subunit a 1 isoform X1 [K02154]
- ATP6V0C (125090416): V-type H+-transporting ATPase 16kDa proteolipid subunit [K02155]
- COX1 (71922412): cytochrome c oxidase subunit I [K02256; EC 7.1.1.9]
- 125086902: cytochrome c oxidase assembly protein subunit 11 [K02258]
- 125097837: cytochrome c oxidase assembly protein subunit 17 [K02260]
- COX2 (71922415): cytochrome c oxidase subunit II [K02261]
- COX3 (71922419): cytochrome c oxidase subunit III [K02262]
- 125085010: cytochrome c oxidase subunit 4 [K02263]
- 125089146: cytochrome c oxidase subunit 4 [K02263]
- 125109679: cytochrome c oxidase subunit 4 [K02263]
- 125084063: cytochrome c oxidase subunit 5a [K02264]
- 125105228: cytochrome c oxidase subunit 5a [K02264]
- 125109731: cytochrome c oxidase subunit 5b [K02265]
- 125078878: cytochrome c oxidase subunit 6a [K02266]
- 125081662: cytochrome c oxidase subunit 6a [K02266]
- 125090669: cytochrome c oxidase subunit 6a [K02266]
- 125088465: cytochrome c oxidase subunit 6b [K02267]
- 125089137: cytochrome c oxidase subunit 6b [K02267]
- 125097548: cytochrome c oxidase subunit 6b [K02267]
- 125102537: cytochrome c oxidase subunit 6b [K02267]
- 125088454: cytochrome c oxidase subunit 7a [K02270]
- 125091830: cytochrome c oxidase subunit 7a [K02270]
- 125101862: cytochrome c oxidase subunit 7a [K02270]
- 125106771: cytochrome c oxidase subunit 7a [K02270]
- COX7A2L (125108724): cytochrome c oxidase subunit 7a [K02270]
- 125078870: cytochrome c oxidase subunit 7b [K02271]
- 125091810: cytochrome c oxidase subunit 7b [K02271]
- 125094364: cytochrome c oxidase subunit 7b [K02271]
- 125097679: cytochrome c oxidase subunit 7b [K02271]
- 125100628: cytochrome c oxidase subunit 7c [K02272]
- 125078677: cytochrome c oxidase subunit 8 [K02273]
- 125091285: cytochrome c oxidase subunit 8 [K02273]
- 125103906: cytochrome c oxidase subunit 8 [K02273]
- FUOM (125084861): fucose mutarotase-like isoform X1 [K02431; EC 5.1.3.29]
- GNPDA2 (125093686): glucosamine-6-phosphate isomerase 2 [K02564; EC 3.5.99.6]
- GNPDA1 (125099720): glucosamine-6-phosphate isomerase 1 [K02564; EC 3.5.99.6]
- NDST1 (125100396): bifunctional heparan sulfate N-deacetylase/N-sulfotransferase 1 [K02576; EC 3.5.1.-, 2.8.2.8]
- NDST2 (125084659): bifunctional heparan sulfate N-deacetylase/N-sulfotransferase 2 isoform X1 [K02577; EC 3.5.1.-, 2.8.2.8]
- 125093318: bifunctional heparan sulfate N-deacetylase/N-sulfotransferase 3 isoform X1 [K02578; EC 3.5.1.-, 2.8.2.8]
- 125094280: bifunctional heparan sulfate N-deacetylase/N-sulfotransferase 4 [K02579; EC 3.5.1.-, 2.8.2.8]
- SLC33A1 (125099195): acetyl-coenzyme A transporter 1 isoform X1 [K03372; EC 2.3.1.-]
- ATP6V0B (125098461): V-type H+-transporting ATPase 21kDa proteolipid subunit [K03661]
- ATP6AP1 (125091308): V-type H+-transporting ATPase S1 subunit [K03662]
- ST3GAL6 (125096159): type 2 lactosamine alpha-2,3-sialyltransferase isoform X1 [K03792; EC 2.4.3.6]
- NDUFS4 (125100031): NADH dehydrogenase (ubiquinone) Fe-S protein 4 [K03937]
- NDUFS5 (125097856): NADH dehydrogenase (ubiquinone) Fe-S protein 5 [K03938]
- NDUFS6 (125100336): NADH dehydrogenase (ubiquinone) Fe-S protein 6 [K03939]
- NDUFV3 (125093717): NADH dehydrogenase (ubiquinone) flavoprotein 3 [K03944]
- NDUFA1 (125091362): NADH dehydrogenase (ubiquinone) 1 alpha subcomplex subunit 1 [K03945]
- 125108496: NADH dehydrogenase (ubiquinone) 1 alpha subcomplex subunit 1 [K03945]
- 125094229: NADH dehydrogenase (ubiquinone) 1 alpha subcomplex subunit 2 [K03946]
- NDUFA2 (125100354): NADH dehydrogenase (ubiquinone) 1 alpha subcomplex subunit 2 [K03946]
- NDUFA3 (125088848): NADH dehydrogenase (ubiquinone) 1 alpha subcomplex subunit 3 [K03947]
- COXFA4 (125081117): NADH dehydrogenase (ubiquinone) 1 alpha subcomplex subunit 4 [K03948]
- COXFA4L2 (125107352): NADH dehydrogenase (ubiquinone) 1 alpha subcomplex subunit 4 [K03948]
- NDUFA5 (125080931): NADH dehydrogenase (ubiquinone) 1 alpha subcomplex subunit 5 [K03949]
- 125091808: NADH dehydrogenase (ubiquinone) 1 alpha subcomplex subunit 5 [K03949]
- 125094078: NADH dehydrogenase (ubiquinone) 1 alpha subcomplex subunit 5 [K03949]
- NDUFA6 (125106375): NADH dehydrogenase (ubiquinone) 1 alpha subcomplex subunit 6 [K03950]
- NDUFA7 (125085932): NADH dehydrogenase (ubiquinone) 1 alpha subcomplex subunit 7 [K03951]
- NDUFA8 (125083711): NADH dehydrogenase (ubiquinone) 1 alpha subcomplex subunit 8 [K03952]
- 125088846: NADH dehydrogenase (ubiquinone) 1 alpha subcomplex subunit 8 [K03952]
- NDUFA9 (125106590): NADH dehydrogenase (ubiquinone) 1 alpha subcomplex subunit 9 [K03953]
- NDUFA10 (125095304): NADH dehydrogenase (ubiquinone) 1 alpha subcomplex subunit 10 [K03954]
- NDUFAB1 (125090987): NADH dehydrogenase (ubiquinone) 1 alpha/beta subcomplex 1, acyl-carrier protein [K03955]
- NDUFA11 (125088449): NADH dehydrogenase (ubiquinone) 1 alpha subcomplex subunit 11 [K03956]
- 125085582: NADH dehydrogenase (ubiquinone) 1 beta subcomplex subunit 1 [K03957]
- 125091537: NADH dehydrogenase (ubiquinone) 1 beta subcomplex subunit 1 [K03957]
- NDUFB2 (125080587): NADH dehydrogenase (ubiquinone) 1 beta subcomplex subunit 2 [K03958]
- NDUFB3 (125094996): NADH dehydrogenase (ubiquinone) 1 beta subcomplex subunit 3 [K03959]
- NDUFB4 (125097907): NADH dehydrogenase (ubiquinone) 1 beta subcomplex subunit 4 [K03960]
- NDUFB5 (125100711): NADH dehydrogenase (ubiquinone) 1 beta subcomplex subunit 5 [K03961]
- NDUFB6 (125083630): NADH dehydrogenase (ubiquinone) 1 beta subcomplex subunit 6 [K03962]
- NDUFB7 (125083554): NADH dehydrogenase (ubiquinone) 1 beta subcomplex subunit 7 [K03963]
- NDUFB8 (125085175): NADH dehydrogenase (ubiquinone) 1 beta subcomplex subunit 8 [K03964]
- NDUFB9 (125096953): NADH dehydrogenase (ubiquinone) 1 beta subcomplex subunit 9 [K03965]
- NDUFB10 (125090506): NADH dehydrogenase (ubiquinone) 1 beta subcomplex subunit 10 [K03966]
- 125104059: NADH dehydrogenase (ubiquinone) 1 beta subcomplex subunit 10 [K03966]
- NDUFC1 (125093405): NADH dehydrogenase (ubiquinone) 1 subunit C1 [K03967]
- 125107051: NADH dehydrogenase (ubiquinone) 1 subunit C1 [K03967]
- NDUFC2 (125078368): NADH dehydrogenase (ubiquinone) 1 subunit C2 [K03968]
- GPAA1 (125097452): GPI-anchor transamidase subunit GAA1 [K05289]
- PIGK (125098131): GPI-anchor transamidase subunit K [K05290]
- PIGS (125086996): GPI-anchor transamidase subunit S [K05291]
- PIGT (125109144): GPI-anchor transamidase subunit T [K05292]
- PIGU (125109210): GPI-anchor transamidase subunit U [K05293]
- 125080891: cytochrome c [K08738]
- 125082666: cytochrome c [K08738]
- 125109865: cytochrome c [K08738]
- B4GALNT3 (125107316): beta-1,4-N-acetylgalactosaminyltransferase 3 isoform X1 [K09656; EC 2.4.1.244]
- B4GALNT4 (125079652): N-acetyl-beta-glucosaminyl-glycoprotein 4-beta-N-acetylgalactosaminyltransferase 1-like isoform X1 [K09657; EC 2.4.1.244]
- CHST8 (125089991): carbohydrate 4-sulfotransferase 8 [K09672; EC 2.8.2.-]
- CHST9 (125082226): carbohydrate 4-sulfotransferase 9 [K09673; EC 2.8.2.-]
- CHST10 (125108712): carbohydrate 3-sulfotransferase 10 [K09674; EC 2.8.2.-]
- B3GAT2 (125102846): galactosylgalactosylxylosylprotein 3-beta-glucuronosyltransferase 2 [K10157; EC 2.4.1.135]
- FADS1 (125078519): acyl-CoA (8-3)-desaturase isoform X1 [K10224; EC 1.14.19.44]
- NDUFB11 (125091408): NADH dehydrogenase (ubiquinone) 1 beta subcomplex subunit 11 [K11351]
- NDUFA12 (125106370): NADH dehydrogenase (ubiquinone) 1 alpha subcomplex subunit 12 [K11352]
- NDUFA13 (125081657): NADH dehydrogenase (ubiquinone) 1 alpha subcomplex subunit 13 [K11353]
- PDHX (125078500): dihydrolipoamide dehydrogenase-binding protein of pyruvate dehydrogenase complex [K13997]
- PFKFB1 (125082434): 6-phosphofructo-2-kinase/fructose-2, 6-bisphosphatase 1 [K19028; EC 2.7.1.105, 3.1.3.46]
- PFKFB2 (125085420): 6-phosphofructo-2-kinase/fructose-2, 6-bisphosphatase 2-like isoform X1 [K19029; EC 2.7.1.105, 3.1.3.46]
- PFKFB4 (125080722): 6-phosphofructo-2-kinase/fructose-2, 6-bisphosphatase 4 isoform X1 [K19030; EC 2.7.1.105, 3.1.3.46]
- 125109461: fumarylacetoacetate hydrolase domain-containing protein 2A [K29029; EC 5.3.2.2]

Modules complete in this genome
- Steroid hormone biosynthesis, cholesterol => pregnenolone => progesterone (M00107)
- C21-Steroid hormone biosynthesis, progesterone => cortisol/cortisone (M00109)
- C19/C18-Steroid hormone biosynthesis, pregnenolone => androstenedione => estrone (M00110)
- Serine biosynthesis, glycerate-3P => serine (M00020)
- GABA (gamma-Aminobutyrate) shunt (M00027)
- Thyroid hormone biosynthesis, tyrosine => triiodothyronine/thyroxine (M00043)
- C10-C20 isoprenoid biosynthesis, non-plant eukaryotes (M00367)
- Urea cycle (M00029)
- Methionine degradation (M00035)
- Ubiquinone biosynthesis, eukaryotes, 4-hydroxybenzoate + polyprenyl-PP => ubiquinone (M00128)
- Ascorbate biosynthesis, animals, glucose-1P => ascorbate (M00129)
- Pyrimidine degradation, uracil => beta-alanine, thymine => 3-aminoisobutanoate (M00046)
- De novo purine biosynthesis, PRPP + glutamine => IMP (M00048)
- Adenine ribonucleotide biosynthesis, IMP => ADP,ATP (M00049)
- Guanine ribonucleotide biosynthesis, IMP => GDP,GTP (M00050)
- Pyrimidine ribonucleotide biosynthesis, UMP => UDP/UTP,CDP/CTP (M00052)
- Inositol phosphate metabolism, PI=> PIP2 => Ins(1,4,5)P3 => Ins(1,3,4,5)P4 (M00130)
- Inositol phosphate metabolism, Ins(1,3,4,5)P4 => Ins(1,3,4)P3 => myo-inositol (M00131)
- Inositol phosphate metabolism, Ins(1,3,4)P3 => phytate (M00132)
- Polyamine biosynthesis, arginine => ornithine => putrescine (M00134)
- Lysine degradation, lysine => saccharopine => acetoacetyl-CoA (M00032)
- Deoxyribonucleotide biosynthesis, ADP/GDP/CDP/UDP => dATP/dGTP/dCTP/dUTP (M00053)
- Leucine degradation, leucine => acetoacetate + acetyl-CoA (M00036)
- beta-Oxidation, acyl-CoA synthesis (M00086)
- GABA biosynthesis, eukaryotes, putrescine => GABA (M00135)
- GPI-anchor biosynthesis, core oligosaccharide (M00065)
- Lactosylceramide biosynthesis (M00066)
- C1-unit interconversion, eukaryotes (M00141)
- NADH:ubiquinone oxidoreductase, mitochondria (M00142)
- N-glycan precursor biosynthesis (M00055)
- Glycosaminoglycan biosynthesis, linkage tetrasaccharide (M00057)
- Glycosaminoglycan biosynthesis, chondroitin sulfate backbone (M00058)
- Glycosaminoglycan biosynthesis, heparan sulfate backbone (M00059)
- Cysteine biosynthesis, homocysteine + serine => cysteine (M00338)
- Melatonin biosynthesis, animals, tryptophan => serotonin => melatonin (M00037)
- Tryptophan metabolism, tryptophan => kynurenine => 2-aminomuconate (M00038)
- Catecholamine biosynthesis, tyrosine => dopamine => noradrenaline => adrenaline (M00042)
- Tyrosine degradation, tyrosine => homogentisate (M00044)
- Histidine degradation, histidine => N-formiminoglutamate => glutamate (M00045)
- Creatine pathway (M00047)
- NADH dehydrogenase (ubiquinone) Fe-S protein/flavoprotein complex, mitochondria (M00143)
- NADH dehydrogenase (ubiquinone) 1 alpha subcomplex (M00146)
- NADH dehydrogenase (ubiquinone) 1 beta subcomplex (M00147)
- Succinate dehydrogenase (ubiquinone) (M00148)
- Citrate cycle, first carbon oxidation, oxaloacetate => 2-oxoglutarate (M00010)
- Citrate cycle, second carbon oxidation, 2-oxoglutarate => oxaloacetate (M00011)
- Glycolysis, core module involving three-carbon compounds (M00002)
- Gluconeogenesis, oxaloacetate => fructose-6P (M00003)
- Pentose phosphate pathway (Pentose phosphate cycle) (M00004)
- PRPP biosynthesis, ribose-5P => PRPP (M00005)
- Pentose phosphate pathway, oxidative phase, glucose-6P => ribulose-5P (M00006)
- Glycolysis (Embden-Meyerhof pathway), glucose => pyruvate (M00001)
- Glutathione biosynthesis, glutamate => glutathione (M00118)
- Pentose phosphate pathway, non-oxidative phase, fructose-6P => ribose-5P (M00007)
- Citrate cycle (TCA cycle, Krebs cycle) (M00009)
- Cholecalciferol biosynthesis (M00103)
- Conjugated bile acid biosynthesis, cholate => taurocholate/glycocholate (M00106)
- Glucuronate pathway (uronate pathway) (M00014)
- Proline biosynthesis, glutamate => proline (M00015)
- Coenzyme A biosynthesis, pantothenate => CoA (M00120)
- C5 isoprenoid biosynthesis, mevalonate pathway (M00095)
- Acylglycerol degradation (M00098)
- Sphingosine biosynthesis (M00099)
- Sphingosine degradation (M00100)
- Cholesterol biosynthesis, FPP => cholesterol (M00101)
- Propanoyl-CoA metabolism, propanoyl-CoA => succinyl-CoA (M00741)
- Cytochrome bc1 complex respiratory unit (M00151)
- Cytochrome bc1 complex (M00152)
- UDP-Glc biosynthesis, Glc => UDP-Glc (M00549)
- Betaine biosynthesis, choline => betaine (M00555)
- Glycine cleavage system (M00621)
- Galactose degradation, Leloir pathway, galactose => alpha-D-glucose-1P (M00632)
- UDP-Gal biosynthesis, Gal => UDP-Gal (M00554)
- Sulfoglycolipids biosynthesis, ceramide/1-alkyl-2-acylglycerol => sulfatide/seminolipid (M00067)
- Glycosphingolipid biosynthesis, globo-series, LacCer => Gb4Cer (M00068)
- Glycosphingolipid biosynthesis, ganglio series, LacCer => GT3 (M00069)
- Glycosphingolipid biosynthesis, lacto-series, LacCer => Lc4Cer (M00070)
- Glycosphingolipid biosynthesis, neolacto-series, LacCer => nLc4Cer (M00071)
- N-glycosylation by oligosaccharyltransferase (M00072)
- N-glycan precursor trimming (M00073)
- N-glycan biosynthesis, complex type (M00075)
- Dermatan sulfate degradation (M00076)
- Chondroitin sulfate degradation (M00077)
- V-type ATPase, eukaryotes (M00160)
- Heparan sulfate degradation (M00078)
- Keratan sulfate degradation (M00079)
- Fatty acid biosynthesis, initiation (M00082)
- Fatty acid biosynthesis, elongation (M00083)
- Pyruvate oxidation, pyruvate => acetyl-CoA (M00307)
- Fatty acid elongation in mitochondria (M00085)
- beta-Oxidation (M00087)
- Triacylglycerol biosynthesis (M00089)
- Phosphatidylcholine (PC) biosynthesis, choline => PC (M00090)
- Phosphatidylcholine (PC) biosynthesis, PE => PC (M00091)
- Phosphatidylethanolamine (PE) biosynthesis, ethanolamine => PE (M00092)
- Ceramide biosynthesis (M00094)
- beta-Oxidation, peroxisome, VLCFA (M00861)
- Fatty acid biosynthesis in mitochondria, animals (M00873)
- Heme biosynthesis, animals and fungi, glycine => heme (M00868)
- Tetrahydrobiopterin biosynthesis, GTP => BH4 (M00842)
- Arginine biosynthesis, ornithine => arginine (M00844)
- Glycogen degradation, glycogen => glucose-6P (M00855)
- Glycogen biosynthesis, glucose-1P => glycogen/starch (M00854)
- Lipoic acid biosynthesis, eukaryotes, octanoyl-ACP => dihydrolipoyl-H (M00882)
- Molybdenum cofactor biosynthesis, GTP => molybdenum cofactor (M00880)
- UDP-GlcNAc biosynthesis, eukaryotes, Fru-6P => UDP-GlcNAc (M00892)
- O-glycan biosynthesis, mannose type (core M3) (M00872)
- beta-Oxidation, peroxisome, tri/dihydroxycholestanoyl-CoA => choloyl/chenodeoxycholoyl-CoA (M00862)
- Pyrimidine deoxyribonucleotide biosynthesis, UDP => dTTP (M00938)
- Proline degradation, proline => glutamate (M00970)
- Proline metabolism (M00972)
- Guanine ribonucleotide degradation, GMP => Urate (M00959)
- CMP-Neu5Ac/Neu5Gc biosynthesis, animals, UDP-GlcNAc => CMP-Neu5Ac => CMP-Neu5Gc (M00955)
- Betaine metabolism, animals, betaine => glycine (M00974)
- Adenine ribonucleotide degradation, AMP => Urate (M00958)
- NAD biosynthesis, tryptophan => quinolinate => NAD (M00912)
- GDP-L-Fuc biosynthesis, GDP-Man => GDP-L-Fuc (M01016)
- C19-Steroid hormone biosynthesis (androgen backdoor pathway), pregnenolone => androsterone => dihydrotestosterone (M00977)
- GPI-anchor remodeling (M00983)
- UDP-GlcNAc biosynthesis, GlcNAc => UDP-GlcNAc (M01003)
- GDP-Man biosynthesis, Man => GDP-Man (M01015)
- GDP-L-Fuc biosynthesis, L-Fuc => GDP-L-Fuc (M01001)
- GDP-Man biosynthesis, Fru-6P => GDP-Man (M01000)
- C19-Steroid hormone biosynthesis, pregnenolone => testosterone => dihydrotestosterone (M00976)

Related pathways
- Glycolysis / Gluconeogenesis; Citrate cycle (TCA cycle); Pentose phosphate pathway; Pentose and glucuronate interconversions; Fructose and mannose metabolism; Galactose metabolism; Ascorbate and aldarate metabolism; Fatty acid biosynthesis; Fatty acid elongation; Fatty acid degradation; Steroid biosynthesis; Primary bile acid biosynthesis; Ubiquinone and other terpenoid-quinone biosynthesis; Steroid hormone biosynthesis; Oxidative phosphorylation; Arginine biosynthesis; Purine metabolism; Caffeine metabolism; Pyrimidine metabolism; Alanine, aspartate and glutamate metabolism; Glycine, serine and threonine metabolism; Cysteine and methionine metabolism; Valine, leucine and isoleucine degradation; Valine, leucine and isoleucine biosynthesis; Lysine degradation; Arginine and proline metabolism; Histidine metabolism; Tyrosine metabolism; Phenylalanine metabolism; Tryptophan metabolism; Phenylalanine, tyrosine and tryptophan biosynthesis; beta-Alanine metabolism; Taurine and hypotaurine metabolism; Phosphonate and phosphinate metabolism; Selenocompound metabolism; D-Amino acid metabolism; Glutathione metabolism; Starch and sucrose metabolism; N-Glycan biosynthesis; Other glycan degradation; Mucin type O-glycan biosynthesis; Various types of N-glycan biosynthesis; Other types of O-glycan biosynthesis; Mannose type O-glycan biosynthesis; Amino sugar and nucleotide sugar metabolism; Neomycin, kanamycin and gentamicin biosynthesis; Glycosaminoglycan degradation; Glycosaminoglycan biosynthesis - chondroitin sulfate / dermatan sulfate; Glycosaminoglycan biosynthesis - keratan sulfate; Glycosaminoglycan biosynthesis - heparan sulfate / heparin; Glycerolipid metabolism; Inositol phosphate metabolism; Glycosylphosphatidylinositol (GPI)-anchor biosynthesis; Glycerophospholipid metabolism; Ether lipid metabolism; Arachidonic acid metabolism; Linoleic acid metabolism; alpha-Linolenic acid metabolism; Sphingolipid metabolism; Glycosphingolipid biosynthesis - lacto and neolacto series; Glycosphingolipid biosynthesis - globo and isoglobo series; Glycosphingolipid biosynthesis - ganglio series; Pyruvate metabolism; Glyoxylate and dicarboxylate metabolism; Propanoate metabolism; Butanoate metabolism; One carbon pool by folate; Thiamine metabolism; Riboflavin metabolism; Vitamin B6 metabolism; Nicotinate and nicotinamide metabolism; Pantothenate and CoA biosynthesis; Biotin metabolism; Lipoic acid metabolism; Folate biosynthesis; Retinol metabolism; Porphyrin metabolism; Terpenoid backbone biosynthesis; Nitrogen metabolism; Sulfur metabolism; Metabolism of xenobiotics by cytochrome P450; Drug metabolism - cytochrome P450; Drug metabolism - other enzymes; Biosynthesis of unsaturated fatty acids
